Glycolysis/gluconeogenesis in Escherichia coli P0304777 2
Subsystem of AGORA2 Escherichia coli P0304777 2, a genome-scale metabolic model of Escherichia coli P0304777 2, version 2.01. It holds 32 reactions and 41 genes.

reaction | equation | compartment | EC | gene rule | PMID
6PHBG: 6-phospho-beta-glucosidase | H2O + Salicin 6-phosphate -> 2-(Hydroxymethyl)phenol + D-Glucose 6-phosphate | cytosol | 3.2.1.86 | ECP03047772_RS17460 or ECP03047772_RS09475 or ECP03047772_RS22190 | -
G6PI: alpha-D-Glucose 6-phosphate ketol-isomerase | D-Glucose 6-phosphate <-> beta-D-glucose 6-phosphate | cytosol | 5.3.1.9 | ECP03047772_RS23825 | -
G6PI3: beta-D-Glucose 6-phosphate ketol-isomerase | beta-D-glucose 6-phosphate <-> D-Fructose 6-phosphate | cytosol | 5.3.1.9 | ECP03047772_RS23825 | -
PFK: Phosphofructokinase | ATP + D-Fructose 6-phosphate -> ADP + D-Fructose 1,6-bisphosphate + H+ | cytosol | 2.7.1.11 | 1116164.3.2018_23.peg or 1116164.3.4520_22.peg | -
FBA: Fructose-Bisphosphate Aldolase | D-Fructose 1,6-bisphosphate <-> Dihydroxyacetone phosphate + Glyceraldehyde 3-phosphate | cytosol | 4.1.2.13 | 1116164.3.2505_4.peg or 1116164.3.3405_5.peg | -
TPI: Triose-Phosphate Isomerase | Dihydroxyacetone phosphate <-> Glyceraldehyde 3-phosphate | cytosol | 5.3.1.1 | 1116164.3.4524_45.peg | -
GAPD: Glyceraldehyde-3-Phosphate Dehydrogenase | Glyceraldehyde 3-phosphate + NAD+ + phosphate <-> 3-Phospho-D-glyceroyl phosphate + H+ + NADH | cytosol | 1.2.1.12, 1.2.1.59 | 1116164.3.1729_11.peg | -
ACYP: Acylphosphatase | 3-Phospho-D-glyceroyl phosphate + H2O -> 3-Phospho-D-glycerate + H+ + phosphate | cytosol | 3.6.1.7 | ECP03047772_RS06515 | -
PGK: Phosphoglycerate Kinase | 3-Phospho-D-glycerate + ATP <-> 3-Phospho-D-glyceroyl phosphate + ADP | cytosol | 2.7.2.3 | 1116164.3.3406_30.peg | -
PGM: Phosphoglycerate Mutase | D-Glycerate 2-phosphate <-> 3-Phospho-D-glycerate | cytosol | 5.4.2.1, 5.4.2.11, 5.4.2.12 | 1116164.3.4173_34.peg or 1116164.3.5084_33.peg or 1116164.3.999_33.peg | -
FBP: Fructose-Bisphosphatase | D-Fructose 1,6-bisphosphate + H2O -> D-Fructose 6-phosphate + phosphate | cytosol | 3.1.3.11 | 1116164.3.3415_10.peg or 1116164.3.4530_10.peg or 1116164.3.4864_8.peg | -
PGI: Glucose-6-Phosphate Isomerase | D-Glucose 6-phosphate <-> D-Fructose 6-phosphate | cytosol | 5.3.1.9 | 1116164.3.4642_27.peg | -
PGMT: Phosphoglucomutase | D-Glucose 1-phosphate <-> D-Glucose 6-phosphate | cytosol | 5.4.2.2, 5.4.2.5, 5.4.2.8 | ECP03047772_RS05070 | -
6PHBG2: Salicin 6 phosphate glucohydrolase | H2O + Salicin 6-phosphate -> 2-(Hydroxymethyl)phenol + beta-D-glucose 6-phosphate | cytosol | 3.2.1.86 | ECP03047772_RS16360 or (ECP03047772_RS17460 or ECP03047772_RS09475 or ECP03047772_RS22190) | -
AB6PGH: Arbutin 6-phosphate glucohydrolase | Arbutin 6-phosphate + H2O -> D-Glucose 6-phosphate + Hydroquinone | cytosol | 3.2.1.86 | ECP03047772_RS22190 or ECP03047772_RS09475 or ECP03047772_RS17460 | -
AB6PGH2: Arbutin 6-phosphate glucohydrolase | Arbutin 6-phosphate + H2O -> beta-D-glucose 6-phosphate + Hydroquinone | cytosol | 3.2.1.86 | ECP03047772_RS16360 or (ECP03047772_RS17460 or ECP03047772_RS09475 or ECP03047772_RS22190) | -
ACS: Acetyl Coenzyme A Synthetase | Acetate + ATP + CoA -> Acetyl-CoA + AMP + Diphosphate | cytosol | 6.2.1.1 | ECP03047772_RS24070 | -
PDHbr: pyruvate dehydrogenase (dihydrolipoamide) reversible | S-Acetyldihydrolipoamide + CoA <-> Acetyl-CoA + dihydrolipoamide | cytosol | 2.3.1.12 | ECP03047772_RS02800 | -
PDHc: pyruvate dehydrogenase (dihydrolipoamide dehydrogenase) | dihydrolipoamide + NAD+ -> H+ + lipoamide + NADH | cytosol | 1.8.1.4 | ECP03047772_RS02805 or ECP03047772_RS02805 or ECP03047772_RS03655 | -
ALCD2x: alcohol dehydrogenase (ethanol) | Ethanol + NAD+ <-> Acetaldehyde + H+ + NADH | cytosol | 1.1.1.1, 1.1.1.71 | ECP03047772_RS08100 or ECP03047772_RS25125 or ECP03047772_RS03760 or ECP03047772_RS21280 or ECP03047772_RS20810 | -
BGLA1: 6-phospho-beta-glucosidase | 6-Phospho-beta-D-glucosyl-(1,4)-D-glucose + H2O -> D-Glucose 6-phosphate + D-glucose | cytosol | 3.2.1.86 | ECP03047772_RS22190 or ECP03047772_RS09475 or ECP03047772_RS17460 | -
GALM1r: aldose 1-epimerase (glucose), reversible | beta D-glucose <-> D-glucose | cytosol | 5.1.3.3 | ECP03047772_RS05205 | -
HEX1: Hexokinase (D-Glucose:ATP) | ATP + D-glucose -> ADP + D-Glucose 6-phosphate + H+ | cytosol | 2.7.1.1, 2.7.1.2 | ECP03047772_RS14395 | -
ENO: Enolase | D-Glycerate 2-phosphate <-> H2O + Phosphoenolpyruvate | cytosol | 4.2.1.11 | 1116164.3.3245_3.peg | -
PYK: Pyruvate Kinase | ADP + H+ + Phosphoenolpyruvate -> ATP + Pyruvate | cytosol | 2.7.1.40 | 1116164.3.1969_36.peg or 1116164.3.2157_36.peg | -
LDH_L: L-Lactate Dehydrogenase | L-lactate + NAD+ <-> H+ + NADH + Pyruvate | cytosol | 1.1.1.27 | ECP03047772_RS21390 | -
PPS: phosphoenolpyruvate synthase | ATP + H2O + Pyruvate -> AMP + 2 H+ + Phosphoenolpyruvate + phosphate | cytosol | 2.7.9.2 | ECP03047772_RS10360 | -
FRUK: fructose-1-phosphate kinase | ATP + D-Fructose 1-phosphate -> ADP + D-Fructose 1,6-bisphosphate + H+ | cytosol | 2.7.1.56 | unknown gene and ECP03047772_RS13350 | -
G1PPi: Glucose-1-phosphatase, irreversible | D-Glucose 1-phosphate + H2O -> D-glucose + phosphate | cytosol | - | ECP03047772_RS06690 | -
GLGC: glucose-1-phosphate adenylyltransferase | ATP + D-Glucose 1-phosphate + H+ -> ADP alpha-D-glucoside(2-) + Diphosphate | cytosol | 2.7.7.27 | unknown gene and ECP03047772_RS20255 | -
HEXb: ATPD-glucose 6-phosphotransferase | ATP + beta D-glucose -> ADP + beta-D-glucose 6-phosphate + H+ | cytosol | 2.7.1.1 | ECP03047772_RS14395 | -
PFK_2: Phosphofructokinase | ATP + D-Tagatose 6-phosphate -> ADP + H+ + D-Tagatose 1,6-biphosphate | cytosol | 2.7.1.11 | (ECP03047772_RS13350 and unknown gene) or ECP03047772_RS23195 | -